Nicotinate and nicotinamide metabolism in Haemophilus influenzae CGSHiCZ412602
Subsystem of 1295140.4 (emmamglass/PATHGENN), a genome-scale metabolic model of Haemophilus influenzae CGSHiCZ412602. It holds 14 reactions and 15 genes.
The model file names no subsystems; reactions are grouped by the subsystem or pathway that their identifiers have in BiGG, VMH, KEGG or MetaCyc, so a group may be only a fragment of its pathway.
The model names genes by KEGG entries, such as hit:NTHI1801. These are probably homologs, not this organism's own genes.

1. Nad(P)(+) Transhydrogenase (B-Specific), EC 1.6.1.1, 1.6.1.2, 1.6.1.3
   NAD + NADPH ⇌ NADH + NADP  (cytosol)
   Genes: hit:NTHI1801 or hit:NTHI1802

2. NAD diphosphatase, EC 3.6.1.22, 3.6.1.9
   H2O + NAD → AMP + 2 H+ + Nicotinamide ribonucleotide  (cytosol)
   Genes: hia:H733_0352 or hia:H733_0325

3. Nicotinamide ribonucleotide phosphohydrolase, EC 3.1.3.5
   Nicotinamide ribonucleotide + H2O ⇌ N-Ribosylnicotinamide + Phosphate  (cytosol)
   Genes: hia:H733_0600 or hiw:NTHI477_00146 or hit:NTHI0303 or bana:BARAN1_0251

4. ATP:N-ribosylnicotinamide 5'-phosphotransferase, EC 2.7.1.22
   ATP + N-Ribosylnicotinamide ⇌ ADP + H+ + Nicotinamide ribonucleotide  (cytosol)
   Genes: hif:HIBPF_15480

5. Atp:Nicotinamide-Nucleotide Adenylyltransferase, Nucleus, EC 2.7.7.1, 2.7.7.18
   ATP + Nicotinamide ribonucleotide ⇌ NAD + PPi  (cytosol)
   Genes: gdj:Gdia_1083 or hif:HIBPF_15480

6. N-Ribosylnicotinamide:orthophosphate ribosyltransferase, EC 2.4.2.1
   Phosphate + N-Ribosylnicotinamide ⇌ Nicotinamide + H+ + Ribose 1-phosphate  (cytosol)
   Genes: hia:H733_0400

7. Nicotinate D-ribonucleoside:orthophosphate ribosyltransferase, EC 2.4.2.1
   Nicotinate D-ribonucleoside + Phosphate ⇌ H+ + Niacin + Ribose 1-phosphate  (cytosol)
   Genes: hia:H733_0400

8. Nicotinate Phosphoribosyltransferase, EC 2.4.2.11
   Nicotinate ribonucleotide + PPi ⇌ Niacin + PRPP  (cytosol)
   Genes: aaxa:NCTC10138_01451

9. N-ribosylnicotinamide ribohydrolase, EC 3.2.2.-, 3.2.2.1
   H2O + N-Ribosylnicotinamide → beta-D-Ribofuranose + H+ + Nicotinamide  (cytosol)
   Genes: hia:H733_0385

10. Rxnbwi-19.X, EC 2.7.1.23
   ATP + NAD ⇌ NADP + ADP + H+  (cytosol)
   Genes: hiq:CGSHiGG_02885

11. Quinolinate Synthase, EC 2.5.1.72
   Iminoaspartate + Glycerone-phosphate → Quinolinate + 2 H2O + Phosphate + H+  (cytosol)
   Genes: saga:M5M_19155

12. Nicotinate D-ribonucleotide phosphohydrolase, EC 3.1.3.5
   H2O + Nicotinate ribonucleotide → Nicotinate D-ribonucleoside + Phosphate  (cytosol)
   Genes: hia:H733_0600 or hiw:NTHI477_00146 or hit:NTHI0303 or bana:BARAN1_0251

13. Atp:Nicotinamide-Nucleotide Adenylyltransferase, Nucleus, EC 2.7.7.1, 2.7.7.18
   ATP + Nicotinate ribonucleotide → Deamido-NAD + PPi  (cytosol)
   Genes: gdj:Gdia_1083 or hif:HIBPF_15480

14. Deamino-NAD+ nucleotidohydrolase, EC 3.6.1.22, 3.6.1.9
   H2O + Deamido-NAD ⇌ AMP + 2 H+ + Nicotinate ribonucleotide  (cytosol)
   Genes: hia:H733_0352 or hia:H733_0325

Genes: aaxa:NCTC10138_01451, hit:NTHI1801, hit:NTHI1802, hia:H733_0600, hiw:NTHI477_00146, hit:NTHI0303, bana:BARAN1_0251, gdj:Gdia_1083, hif:HIBPF_15480, hia:H733_0352, hia:H733_0325, hiq:CGSHiGG_02885, saga:M5M_19155, hia:H733_0400, hia:H733_0385